Fatty acid biosynthesis - Rhodococcus sp. JS3073
KEGG pathway rhjs00061
Organism: Rhodococcus sp. JS3073 (Prokaryotes > Bacteria > Actinomycetota > Rhodococcus)
The steps and any description are KEGG's general ones. This genome's genes are matched to them by orthology.
Only part of this genome's gene assignments is listed here.
Class: Metabolism > Lipid metabolism

[Fatty acid biosynthesis, elongation (module M00083, complete in this genome)]
1) Acetyl-[acyl-carrier protein] + Malonyl-[acyl-carrier protein] => Acetoacetyl-[acp]. Acetyl-[acyl-carrier protein] + Malonyl-[acyl-carrier protein] <=> Acetoacetyl-[acp] + CO2 + Acyl-carrier protein (R04355, EC 2.3.1.-). Catalysed by fatty acid synthase, bacteria type: OYT95_31545.
2) Acetoacetyl-[acp] <=> (3R)-3-Hydroxybutanoyl-[acyl-carrier protein]. (3R)-3-Hydroxybutanoyl-[acyl-carrier protein] + NADP+ <=> Acetoacetyl-[acp] + NADPH + H+ (R04533, EC 1.1.1.100, 2.3.1.-). Catalysed by 3-oxoacyl-[acyl-carrier protein] reductase: OYT95_01395, OYT95_14555, OYT95_24420, OYT95_38495; fatty acid synthase, bacteria type: OYT95_31545.
3) (3R)-3-Hydroxybutanoyl-[acyl-carrier protein] <=> But-2-enoyl-[acyl-carrier protein]. (3R)-3-Hydroxybutanoyl-[acyl-carrier protein] <=> But-2-enoyl-[acyl-carrier protein] + H2O (R04428, EC 2.3.1.-). Catalysed by fatty acid synthase, bacteria type: OYT95_31545.
4) But-2-enoyl-[acyl-carrier protein] <=> Butyryl-[acp]. Butyryl-[acp] + NAD+ <=> But-2-enoyl-[acyl-carrier protein] + NADH + H+ (R04429, EC 2.3.1.-). Catalysed by fatty acid synthase, bacteria type: OYT95_31545.
5) Butyryl-[acp] + Malonyl-[acyl-carrier protein] => 3-Oxohexanoyl-[acp]. Butyryl-[acp] + Malonyl-[acyl-carrier protein] <=> 3-Oxohexanoyl-[acp] + CO2 + Acyl-carrier protein (R04952, EC 2.3.1.-). Catalysed by fatty acid synthase, bacteria type: OYT95_31545.
6) 3-Oxohexanoyl-[acp] <=> (3R)-3-Hydroxyhexanoyl-[acyl-carrier protein]. (3R)-3-Hydroxyhexanoyl-[acyl-carrier protein] + NADP+ <=> 3-Oxohexanoyl-[acp] + NADPH + H+ (R04953, EC 1.1.1.100, 2.3.1.-). Catalysed by 3-oxoacyl-[acyl-carrier protein] reductase: OYT95_01395, OYT95_14555, OYT95_24420, OYT95_38495; fatty acid synthase, bacteria type: OYT95_31545.
7) (3R)-3-Hydroxyhexanoyl-[acyl-carrier protein] <=> trans-Hex-2-enoyl-[acp]. (3R)-3-Hydroxyhexanoyl-[acyl-carrier protein] <=> trans-Hex-2-enoyl-[acp] + H2O (R04954, EC 2.3.1.-). Catalysed by fatty acid synthase, bacteria type: OYT95_31545.
8) trans-Hex-2-enoyl-[acp] <=> Hexanoyl-[acp]. Hexanoyl-[acp] + NAD+ <=> trans-Hex-2-enoyl-[acp] + NADH + H+ (R04955, EC 2.3.1.-). Catalysed by fatty acid synthase, bacteria type: OYT95_31545.
9) Hexanoyl-[acp] + Malonyl-[acyl-carrier protein] => 3-Oxooctanoyl-[acp]. Hexanoyl-[acp] + Malonyl-[acyl-carrier protein] <=> 3-Oxooctanoyl-[acp] + CO2 + Acyl-carrier protein (R04957, EC 2.3.1.-). Catalysed by fatty acid synthase, bacteria type: OYT95_31545.
10) 3-Oxooctanoyl-[acp] <=> (3R)-3-Hydroxyoctanoyl-[acyl-carrier protein]. (3R)-3-Hydroxyoctanoyl-[acyl-carrier protein] + NADP+ <=> 3-Oxooctanoyl-[acp] + NADPH + H+ (R04536, EC 1.1.1.100, 2.3.1.-). Catalysed by 3-oxoacyl-[acyl-carrier protein] reductase: OYT95_01395, OYT95_14555, OYT95_24420, OYT95_38495; fatty acid synthase, bacteria type: OYT95_31545.
11) (3R)-3-Hydroxyoctanoyl-[acyl-carrier protein] <=> trans-Oct-2-enoyl-[acp]. (3R)-3-Hydroxyoctanoyl-[acyl-carrier protein] <=> trans-Oct-2-enoyl-[acp] + H2O (R04537, EC 2.3.1.-). Catalysed by fatty acid synthase, bacteria type: OYT95_31545.
12) trans-Oct-2-enoyl-[acp] <=> Octanoyl-[acp]. Octanoyl-[acp] + NAD+ <=> trans-Oct-2-enoyl-[acp] + NADH + H+ (R04958, EC 2.3.1.-). Catalysed by fatty acid synthase, bacteria type: OYT95_31545.
13) Octanoyl-[acp] + Malonyl-[acyl-carrier protein] => 3-Oxodecanoyl-[acp]. Octanoyl-[acp] + Malonyl-[acyl-carrier protein] <=> 3-Oxodecanoyl-[acp] + CO2 + Acyl-carrier protein (R04960, EC 2.3.1.-). Catalysed by fatty acid synthase, bacteria type: OYT95_31545.
14) 3-Oxodecanoyl-[acp] <=> (3R)-3-Hydroxydecanoyl-[acyl-carrier protein]. (3R)-3-Hydroxydecanoyl-[acyl-carrier protein] + NADP+ <=> 3-Oxodecanoyl-[acp] + NADPH (R04534, EC 1.1.1.100, 2.3.1.-). Catalysed by 3-oxoacyl-[acyl-carrier protein] reductase: OYT95_01395, OYT95_14555, OYT95_24420, OYT95_38495; fatty acid synthase, bacteria type: OYT95_31545.
15) (3R)-3-Hydroxydecanoyl-[acyl-carrier protein] <=> trans-Dec-2-enoyl-[acp]. (3R)-3-Hydroxydecanoyl-[acyl-carrier protein] <=> trans-Dec-2-enoyl-[acp] + H2O (R04535, EC 2.3.1.-). Catalysed by fatty acid synthase, bacteria type: OYT95_31545.
16) trans-Dec-2-enoyl-[acp] <=> Decanoyl-[acp]. Decanoyl-[acp] + NAD+ <=> trans-Dec-2-enoyl-[acp] + NADH + H+ (R04961, EC 2.3.1.-). Catalysed by fatty acid synthase, bacteria type: OYT95_31545.
17) Decanoyl-[acp] + Malonyl-[acyl-carrier protein] => 3-Oxododecanoyl-[acp]. Decanoyl-[acp] + Malonyl-[acyl-carrier protein] <=> 3-Oxododecanoyl-[acp] + CO2 + Acyl-carrier protein (R04963, EC 2.3.1.-). Catalysed by fatty acid synthase, bacteria type: OYT95_31545.
18) 3-Oxododecanoyl-[acp] <=> (3R)-3-Hydroxydodecanoyl-[acyl-carrier protein]. (3R)-3-Hydroxydodecanoyl-[acyl-carrier protein] + NADP+ <=> 3-Oxododecanoyl-[acp] + NADPH + H+ (R04964, EC 1.1.1.100, 2.3.1.-). Catalysed by 3-oxoacyl-[acyl-carrier protein] reductase: OYT95_01395, OYT95_14555, OYT95_24420, OYT95_38495; fatty acid synthase, bacteria type: OYT95_31545.
19) (3R)-3-Hydroxydodecanoyl-[acyl-carrier protein] <=> trans-Dodec-2-enoyl-[acp]. (3R)-3-Hydroxydodecanoyl-[acyl-carrier protein] <=> trans-Dodec-2-enoyl-[acp] + H2O (R04965, EC 2.3.1.-). Catalysed by fatty acid synthase, bacteria type: OYT95_31545.
20) trans-Dodec-2-enoyl-[acp] <=> Dodecanoyl-[acyl-carrier protein]. Dodecanoyl-[acyl-carrier protein] + NAD+ <=> trans-Dodec-2-enoyl-[acp] + NADH + H+ (R04724, EC 2.3.1.-). Catalysed by fatty acid synthase, bacteria type: OYT95_31545.
21) Dodecanoyl-[acyl-carrier protein] + Malonyl-[acyl-carrier protein] => 3-Oxotetradecanoyl-[acp]. Dodecanoyl-[acyl-carrier protein] + Malonyl-[acyl-carrier protein] <=> 3-Oxotetradecanoyl-[acp] + CO2 + Acyl-carrier protein (R04726, EC 2.3.1.-). Catalysed by fatty acid synthase, bacteria type: OYT95_31545.
22) 3-Oxotetradecanoyl-[acp] <=> (3R)-3-Hydroxytetradecanoyl-[acyl-carrier protein]. (3R)-3-Hydroxytetradecanoyl-[acyl-carrier protein] + NADP+ <=> 3-Oxotetradecanoyl-[acp] + NADPH + H+ (R04566, EC 1.1.1.100, 2.3.1.-). Catalysed by 3-oxoacyl-[acyl-carrier protein] reductase: OYT95_01395, OYT95_14555, OYT95_24420, OYT95_38495; fatty acid synthase, bacteria type: OYT95_31545.
23) (3R)-3-Hydroxytetradecanoyl-[acyl-carrier protein] <=> trans-Tetradec-2-enoyl-[acp]. (3R)-3-Hydroxytetradecanoyl-[acyl-carrier protein] <=> trans-Tetradec-2-enoyl-[acp] + H2O (R04568, EC 2.3.1.-). Catalysed by fatty acid synthase, bacteria type: OYT95_31545.
24) trans-Tetradec-2-enoyl-[acp] <=> Tetradecanoyl-[acp]. Tetradecanoyl-[acp] + NAD+ <=> trans-Tetradec-2-enoyl-[acp] + NADH + H+ (R04966, EC 2.3.1.-). Catalysed by fatty acid synthase, bacteria type: OYT95_31545.
25) Tetradecanoyl-[acp] + Malonyl-[acyl-carrier protein] => 3-Oxohexadecanoyl-[acp]. Tetradecanoyl-[acp] + Malonyl-[acyl-carrier protein] <=> 3-Oxohexadecanoyl-[acp] + CO2 + Acyl-carrier protein (R04968, EC 2.3.1.-). Catalysed by fatty acid synthase, bacteria type: OYT95_31545.
26) 3-Oxohexadecanoyl-[acp] <=> (3R)-3-Hydroxypalmitoyl-[acyl-carrier protein]. (3R)-3-Hydroxypalmitoyl-[acyl-carrier protein] + NADP+ <=> 3-Oxohexadecanoyl-[acp] + NADPH + H+ (R04543, EC 1.1.1.100, 2.3.1.-). Catalysed by 3-oxoacyl-[acyl-carrier protein] reductase: OYT95_01395, OYT95_14555, OYT95_24420, OYT95_38495; fatty acid synthase, bacteria type: OYT95_31545.
27) (3R)-3-Hydroxypalmitoyl-[acyl-carrier protein] <=> trans-Hexadec-2-enoyl-[acp]. (3R)-3-Hydroxypalmitoyl-[acyl-carrier protein] <=> trans-Hexadec-2-enoyl-[acp] + H2O (R04544, EC 2.3.1.-). Catalysed by fatty acid synthase, bacteria type: OYT95_31545.
28) trans-Hexadec-2-enoyl-[acp] <=> Hexadecanoyl-[acp]. Hexadecanoyl-[acp] + NAD+ <=> trans-Hexadec-2-enoyl-[acp] + NADH + H+ (R04969, EC 2.3.1.-). Catalysed by fatty acid synthase, bacteria type: OYT95_31545.

[Fatty acid biosynthesis, initiation (module M00082, complete in this genome)]
1) Acetyl-CoA <=> Malonyl-CoA. ATP + Acetyl-CoA + HCO3- <=> ADP + Orthophosphate + Malonyl-CoA (R00742, EC 6.4.1.2). Catalysed by acetyl-CoA carboxylase, biotin carboxylase subunit: OYT95_39580; acetyl-CoA carboxylase biotin carboxyl carrier protein: OYT95_04790, OYT95_39575; acetyl-CoA/propionyl-CoA/long-chain acyl-CoA carboxylase, biotin carboxylase, biotin carboxyl carrier protein: OYT95_05085, OYT95_18695, OYT95_23870; acetyl-CoA/propionyl-CoA carboxylase carboxyl transferase subunit: OYT95_32820.
2) Malonyl-CoA => Malonyl-[acyl-carrier protein]. Malonyl-CoA + Acyl-carrier protein <=> CoA + Malonyl-[acyl-carrier protein] (R01626, EC 2.3.1.39, 2.3.1.-). Catalysed by [acyl-carrier-protein] S-malonyltransferase: OYT95_32835; fatty acid synthase, bacteria type: OYT95_31545.
3) From the substrate of step 1: Acetyl-CoA => Acetyl-[acyl-carrier protein]. Acetyl-CoA + Acyl-carrier protein <=> CoA + Acetyl-[acyl-carrier protein] (R01624, EC 2.3.1.-). Catalysed by fatty acid synthase, bacteria type: OYT95_31545.
4) Acetyl-[acyl-carrier protein] + Malonyl-[acyl-carrier protein] => Acetoacetyl-[acp]. Reaction R04355 (OYT95_31545), as in step 1 of module M00083.

[Further reactions]
  Hexadecanoic acid => Palmitoyl-CoA. ATP + Hexadecanoic acid + CoA <=> AMP + Palmitoyl-CoA + Diphosphate (R01280, EC 6.2.1.3). Catalysed by long-chain-fatty-acid---CoA ligase: OYT95_06395, OYT95_25350, OYT95_33230.
  3-Oxoacyl-[acyl-carrier protein] <=> (3R)-3-Hydroxyacyl-[acyl-carrier protein]. (3R)-3-Hydroxyacyl-[acyl-carrier protein] + NADP+ <=> 3-Oxoacyl-[acyl-carrier protein] + NADPH + H+ (R02767, EC 1.1.1.100). Catalysed by 3-oxoacyl-[acyl-carrier protein] reductase: OYT95_01395, OYT95_14555, OYT95_24420, OYT95_38495.
  Hexadecanoyl-[acp] + Malonyl-[acyl-carrier protein] => 3-Oxostearoyl-[acp]. Hexadecanoyl-[acp] + Malonyl-[acyl-carrier protein] <=> 3-Oxostearoyl-[acp] + Acyl-carrier protein + CO2 (R07762, EC 2.3.1.-). Catalysed by fatty acid synthase, bacteria type: OYT95_31545.
  3-Oxostearoyl-[acp] <=> (3R)-3-Hydroxyoctadecanoyl-[acyl-carrier protein]. 3-Oxostearoyl-[acp] + NADPH + H+ <=> (3R)-3-Hydroxyoctadecanoyl-[acyl-carrier protein] + NADP+ (R07763, EC 1.1.1.100, 2.3.1.-). Catalysed by 3-oxoacyl-[acyl-carrier protein] reductase: OYT95_01395, OYT95_14555, OYT95_24420, OYT95_38495; fatty acid synthase, bacteria type: OYT95_31545.
  (3R)-3-Hydroxyoctadecanoyl-[acyl-carrier protein] <=> (2E)-Octadecenoyl-[acp]. (3R)-3-Hydroxyoctadecanoyl-[acyl-carrier protein] <=> (2E)-Octadecenoyl-[acp] + H2O (R07764, EC 2.3.1.-). Catalysed by fatty acid synthase, bacteria type: OYT95_31545.
  (2E)-Octadecenoyl-[acp] <=> Octadecanoyl-[acyl-carrier protein]. (2E)-Octadecenoyl-[acp] + NADH + H+ <=> Octadecanoyl-[acyl-carrier protein] + NAD+ (R07765, EC 2.3.1.-). Catalysed by fatty acid synthase, bacteria type: OYT95_31545.
  Octadecanoyl-[acyl-carrier protein] => Oleoyl-[acyl-carrier protein]. Octadecanoyl-[acyl-carrier protein] + 2 Reduced ferredoxin + Oxygen + 2 H+ <=> Oleoyl-[acyl-carrier protein] + 2 Oxidized ferredoxin + 2 H2O (R03370, EC 1.14.19.2). Catalysed by acyl-[acyl-carrier protein] desaturase: OYT95_07330, OYT95_12310, OYT95_27390.
  Hexadecanoyl-[acp] => Hexadecenoyl-[acyl-carrier protein]. Hexadecanoyl-[acp] + 2 Reduced ferredoxin + Oxygen + 2 H+ <=> Hexadecenoyl-[acyl-carrier protein] + 2 Oxidized ferredoxin + 2 H2O (R08161, EC 1.14.19.2). Catalysed by acyl-[acyl-carrier protein] desaturase: OYT95_07330, OYT95_12310, OYT95_27390.
  Hexadecanoyl-[acp] => Palmitoyl-CoA. Hexadecanoyl-[acp] + CoA <=> Palmitoyl-CoA + Acyl-carrier protein (R10700, EC 2.3.1.-). Catalysed by fatty acid synthase, bacteria type: OYT95_31545.
  Long-chain fatty acid => Long-chain acyl-CoA. ATP + Long-chain fatty acid + CoA <=> AMP + Diphosphate + Long-chain acyl-CoA (R00390, EC 6.2.1.3). Catalysed by long-chain-fatty-acid---CoA ligase: OYT95_06395, OYT95_25350, OYT95_33230.
  Malonyl-CoA + Acetyl-CoA => Long-chain acyl-CoA. Acetyl-CoA + n Malonyl-CoA + n NADPH + n NADH + 2n H+ <=> Long-chain acyl-CoA + n CoA + n CO2 + n NADP+ + n NAD+ + n H2O (R12328, EC 2.3.1.-). Catalysed by fatty acid synthase, bacteria type: OYT95_31545.

[Modules complete in this genome]
  beta-Oxidation, acyl-CoA synthesis (M00086)
  Fatty acid biosynthesis, initiation (M00082)
  Fatty acid biosynthesis, elongation (M00083)
